urea degradation I in an organism or community that the file does not name
Subsystem of Oscillatoria-nigro-viridis (paromita98/RECONSTRUCTION-OF-GENOME-SCALE-METABOLIC-MODEL), a genome-scale metabolic model of an organism or community that the file does not name. It holds 3 reactions and 1 gene.

- ATP + Urea + H2CO3 → Phosphate + H+ + Allophanate + ADP in the cytosol. Urea:carbon-dioxide ligase (ADP-forming) (EC 6.3.4.6, 3.5.1.45), no gene assigned.
- H2O + 3 H+ + Allophanate → 2 CO2 + 2 NH3 in the cytosol. Urea-1-carboxylate amidohydrolase (EC 3.5.1.54), encoded by NC_019729_1_1857652_1855940.
- H2O + CO2 + ATP + Urea → Phosphate + 2 H+ + Allophanate + ADP in the cytosol. Urea carboxylase (EC 6.3.4.6, 3.5.1.45), no gene assigned.